Cardiolipin Biosynthesis CL(16:1(9Z)/18:1(9Z)/22:5(7Z,10Z,13Z,16Z,19Z)/22:5(4Z,7Z,10Z,13Z,16Z)) (SMP0077926, PW078942)

Organism: Bos taurus
Category: Metabolite Pathway / Metabolic
Propagated by homology from SMP0027728

Summary
Cardiolipin (CL) is an important component of the inner mitochondrial membrane where it constitutes about 20% of the total lipid composition. It is essential for the optimal function of numerous enzymes that are involved in mitochondrial energy metabolism. (Wikipedia) Cardiolipin biosynthesis occurs mainly in the mitochondria, but there also exists an alternative synthesis route for CDP-diacylglycerol that takes place in the endoplasmic reticulum. This second route may supplement this pathway. All membrane-localized enzymes are coloured dark green in the image. First, dihydroxyacetone phosphate (or glycerone phosphate) from glycolysis is used by the cytosolic enzyme glycerol-3-phosphate dehydrogenase [NAD(+)] to synthesize sn-glycerol 3-phosphate. Second, the mitochondrial outer membrane enzyme glycerol-3-phosphate acyltransferase esterifies an acyl-group to the sn-1 position of sn-glycerol 3-phosphate to form 1-acyl-sn-glycerol 3-phosphate (lysophosphatidic acid or LPA). Third, the enzyme 1-acyl-sn-glycerol-3-phosphate acyltransferase converts LPA into phosphatidic acid (PA or 1,2-diacyl-sn-glycerol 3-phosphate) by esterifying an acyl-group to the sn-2 position of the glycerol backbone. PA is then transferred to the inner mitochondrial membrane to continue cardiolipin synthesis. Fourth, magnesium-dependent phosphatidate cytidylyltransferase catalyzes the conversion of PA into CDP-diacylglycerol. Fifth, CDP-diacylglycerol--glycerol-3-phosphate 3-phosphatidyltransferase synthesizes phosphatidylglycerophosphate (PGP). Sixth, phosphatidylglycerophosphatase and protein-tyrosine phosphatase dephosphorylates PGP to form phosphatidylglycerol (PG). Last, cardiolipin synthase catalyzes the synthesis of cardiolipin by transferring a phosphatidyl group from a second CDP-diacylglycerol to PG. It requires a divalent metal cation cofactor.

Reactions and transport
1. NADH + Dihydroxyacetone phosphate + Hydrogen Ion => NAD + Glycerol 3-phosphate; catalyst: Glycerol-3-phosphate dehydrogenase [NAD(+)], cytoplasmic (GPD1)
2. Palmitoleyl-CoA + Glycerol 3-phosphate => Coenzyme A + LPA(16:1(9Z)/0:0); catalyst: Dihydroxyacetone phosphate acyltransferase (GNPAT)
3. LPA(16:1(9Z)/0:0) + Oleoyl-CoA => PA(16:1(9Z)/18:1(9Z)) + Coenzyme A; catalyst: 1-acyl-sn-glycerol-3-phosphate acyltransferase delta (AGPAT4)
4. Transport: PA(16:1(9Z)/18:1(9Z)) [Mitochondrial Outer Membrane] => PA(16:1(9Z)/18:1(9Z)) [Mitochondrial Inner Membrane]
5. PA(16:1(9Z)/18:1(9Z)) + Cytidine triphosphate => Pyrophosphate + CDP-DG(16:1(9Z)/18:1(9Z)); catalyst: Phosphatidate cytidylyltransferase 2 (CDS2); EC 2.7.7.41
6. Glycerol 3-phosphate + CDP-DG(16:1(9Z)/18:1(9Z)) => Cytidine monophosphate + PGP(16:1(9Z)/18:1(9Z)); catalyst: CDP-diacylglycerol--glycerol-3-phosphate 3-phosphatidyltransferase, mitochondrial (PGS1); EC 2.7.8.5
7. Water + PGP(16:1(9Z)/18:1(9Z)) => PG(16:1(9Z)/18:1(9Z)) + Phosphate; catalyst: Protein tyrosine phosphatase, mitochondrial 1 (PTPMT1)
8. PG(16:1(9Z)/18:1(9Z)) + CDP-DG(22:5(7Z,10Z,13Z,16Z,19Z)/22:5(4Z,7Z,10Z,13Z,16Z)) => Cytidine monophosphate + CL(16:1(9Z)/18:1(9Z)/22:5(7Z,10Z,13Z,16Z,19Z)/22:5(4Z,7Z,10Z,13Z,16Z)); catalyst: CRLS1 protein (CRLS1)

Linked pathways
Glycolysis via Dihydroxyacetone phosphate

Proteins
Glycerol-3-phosphate dehydrogenase [NAD(+)], cytoplasmic (GPD1, Q5EA88); Phosphatidate cytidylyltransferase 2 (CDS2, A0JNC1); Dihydroxyacetone phosphate acyltransferase (GNPAT, A4IF87); CDP-diacylglycerol--glycerol-3-phosphate 3-phosphatidyltransferase, mitochondrial (PGS1, Q2KJ28); CRLS1 protein (CRLS1, A5PJS7); Protein tyrosine phosphatase, mitochondrial 1 (PTPMT1, Q2NKZ7); 1-acyl-sn-glycerol-3-phosphate acyltransferase delta (AGPAT4, Q5E9R2)

Metabolites
CDP-DG(16:1(9Z)/18:1(9Z)); CDP-DG(22:5(7Z,10Z,13Z,16Z,19Z)/22:5(4Z,7Z,10Z,13Z,16Z)); CL(16:1(9Z)/18:1(9Z)/22:5(7Z,10Z,13Z,16Z,19Z)/22:5(4Z,7Z,10Z,13Z,16Z)); Coenzyme A; Cytidine monophosphate; Cytidine triphosphate; Dihydroxyacetone phosphate; Glycerol 3-phosphate; Hydrogen Ion; LPA(16:1(9Z)/0:0); NAD; NADH; Oleoyl-CoA; PA(16:1(9Z)/18:1(9Z)); PG(16:1(9Z)/18:1(9Z)); PGP(16:1(9Z)/18:1(9Z)); Palmitoleyl-CoA; Phosphate; Pyrophosphate; Water

References
PMID 22409430, PMID 16305752, PMID 19393038